Path2Models BMID000000142233: Aflatoxin biosynthesis
Organism: Escherichia coli O150:H5 (strain SE15)
1 reaction and 4 genes.
The model assigns no subsystems; reactions are grouped by the KEGG pathway of their KEGG reaction, so a group may be only a fragment of its pathway. Arrows are two-way because the pipeline did not curate directions.

reaction | equation | compartment | EC | gene rule | PMID
MNXR358_i: Acetyl-CoA:carbon-dioxide ligase (ADP-forming) | H(+) + malonyl-CoA(5-) + ADP + phosphate <-> acetyl-CoA(4-) + ATP + bicarbonate | intracellular | 6.4.1.2 | ECSF_0200 or ECSF_2193 or ECSF_3079 or ECSF_3080 | -

Genes: ECSF_0200, ECSF_2193, ECSF_3079, ECSF_3080